Escherichia_albertii_Metacyc (JunGeng/Microbiota-D3): phosphopantothenate biosynthesis I
Organism: Escherichia albertii
4 reactions and 5 genes.

1. 3-methyl-2-oxobutanoate hydroxymethyltransferase;ketopantoate hydroxymethyltransferase, EC 2.1.2.11
   3-methyl-2-oxobutanoate + (-)CH2H4folate + H2O <-> 2-dehydropantoate + H4PteGlun  (system)
   Genes: panB

2. 2-dehydropantoate 2-reductase, EC 1.1.1.169
   2-dehydropantoate + NADPH + H+ -> (R)-pantoate + NADP+  (system)
   Genes: WP_000705845.1 or WP_059239483.1

3. pantoate:beta-alanine ligase;pantoate beta-alanine ligase;pantothenate synthetase, EC 6.3.2.1
   ATP + beta-alanine + (R)-pantoate -> AMP + (R)-pantothenate + diphosphate + H+  (system)
   Genes: WP_000905403.1

4. pantothenate kinase, EC 2.7.1.33
   ATP + (R)-pantothenate -> (R)-4'-phosphopantothenate + ADP + H+  (system)
   Genes: coaA

Genes: panB, WP_000705845.1, WP_059239483.1, coaA, WP_000905403.1